Pathway: Butanoate metabolism - Ralstonia pseudosolanacearum FQY_4
KEGG pathway rse00650
Organism: Ralstonia pseudosolanacearum FQY_4 (Prokaryotes > Bacteria > Betaproteobacteria > Ralstonia)
The steps and any description are KEGG's general ones. This genome's genes are matched to them by orthology.
Class: Metabolism > Carbohydrate metabolism

Ketone body biosynthesis, acetyl-CoA => acetoacetate/3-hydroxybutyrate/acetone (module M00088, partly present):
Step 1: Acetyl-CoA <=> Acetoacetyl-CoA. 2 Acetyl-CoA <=> CoA + Acetoacetyl-CoA (R00238, EC 2.3.1.9). Catalysed by acetyl-CoA C-acetyltransferase: F504_294, F504_1699, F504_1704, F504_1628.
Step 2: Acetoacetyl-CoA + Acetyl-CoA => (S)-3-Hydroxy-3-methylglutaryl-CoA. Reaction R01978. No gene is listed for this step.
Step 3: (S)-3-Hydroxy-3-methylglutaryl-CoA => Acetoacetate + Acetyl-CoA. (S)-3-Hydroxy-3-methylglutaryl-CoA <=> Acetyl-CoA + Acetoacetate (R01360, EC 4.1.3.4). Catalysed by hydroxymethylglutaryl-CoA lyase: F504_277.
Step 4: Acetoacetate <=> (R)-3-Hydroxybutanoate. (R)-3-Hydroxybutanoate + NAD+ <=> Acetoacetate + NADH + H+ (R01361, EC 1.1.1.30). Catalysed by 3-hydroxybutyrate dehydrogenase: F504_1779, F504_4137.
Step 5: From the product of step 3: Acetoacetate => Acetone. Acetoacetate <=> Acetone + CO2 (R01366, EC 4.1.1.4). Catalysed by acetoacetate decarboxylase: F504_4138.

GABA (gamma-Aminobutyrate) shunt (module M00027, partly present):
Step 1: L-Glutamate => 4-Aminobutanoate. Reaction R00261. No gene is listed for this step.
Step 2: 4-Aminobutanoate <=> Succinate semialdehyde. 4-Aminobutanoate + 2-Oxoglutarate <=> Succinate semialdehyde + L-Glutamate (R01648, EC 2.6.1.19). Catalysed by 4-aminobutyrate aminotransferase: F504_33.
Step 3: Succinate semialdehyde => Succinate. Succinate semialdehyde + NAD+ + H2O <=> Succinate + NADH + H+ (R00713, EC 1.2.1.16). Catalysed by succinate-semialdehyde dehydrogenase / glutarate-semialdehyde dehydrogenase: F504_32, F504_5081. Alternatively: Succinate semialdehyde + NADP+ + H2O <=> Succinate + NADPH + H+ (R00714, EC 1.2.1.16, 1.2.1.79). Catalysed by succinate-semialdehyde dehydrogenase / glutarate-semialdehyde dehydrogenase: F504_32, F504_5081.

Further reactions:
- Acetoacetate <=> Acetoacetyl-CoA. Succinyl-CoA + Acetoacetate <=> Succinate + Acetoacetyl-CoA (R00410, EC 2.8.3.5). Catalysed by 3-oxoacid CoA-transferase subunit A: F504_1781; 3-oxoacid CoA-transferase subunit B: F504_1780.
- Propan-2-ol <=> Acetone. Propan-2-ol + NAD+ <=> Acetone + NADH + H+ (R10703, EC 1.1.1.-). Catalysed by alcohol dehydrogenase: F504_208.
- Succinate <=> Fumarate. Quinone + Succinate <=> Hydroquinone + Fumarate (R02164, EC 1.3.5.1). Catalysed by succinate dehydrogenase flavoprotein subunit: F504_1943; succinate dehydrogenase iron-sulfur subunit: F504_1942; succinate dehydrogenase cytochrome b subunit: F504_1945; succinate dehydrogenase membrane anchor subunit: F504_1944.
- (R)-Malate <=> Pyruvate. (R)-Malate + NAD+ <=> Pyruvate + CO2 + NADH + H+ (R00215, EC 1.1.1.83). Catalysed by tartrate dehydrogenase/decarboxylase / D-malate dehydrogenase: F504_514, F504_4207, F504_5082.
- Pyruvate => (S)-2-Acetolactate. (S)-2-Acetolactate + CO2 <=> 2 Pyruvate (R00226, EC 2.2.1.6). Catalysed by acetolactate synthase I/II/III large subunit: F504_1396, F504_2031; acetolactate synthase I/III small subunit: F504_2030.
- Butanal => Butanoyl-CoA. Butanal + CoA + NAD+ <=> Butanoyl-CoA + NADH + H+ (R01172, EC 1.2.1.10). Catalysed by acetaldehyde dehydrogenase: F504_4323.
- Butanoyl-CoA => Crotonoyl-CoA. Butanoyl-CoA + FAD <=> FADH2 + Crotonoyl-CoA (R01175, EC 1.3.8.1). Catalysed by butyryl-CoA dehydrogenase: F504_292.
- Crotonoyl-CoA <=> (S)-3-Hydroxybutanoyl-CoA. (S)-3-Hydroxybutanoyl-CoA <=> Crotonoyl-CoA + H2O (R03026, EC 4.2.1.17). Catalysed by enoyl-CoA hydratase: F504_2800.
- (S)-3-Hydroxybutanoyl-CoA <=> Acetoacetyl-CoA. (S)-3-Hydroxybutanoyl-CoA + NAD+ <=> Acetoacetyl-CoA + NADH + H+ (R01975, EC 1.1.1.35). Catalysed by 3-hydroxyacyl-CoA dehydrogenase: F504_502, F504_1630.
- (S)-3-Hydroxybutanoyl-CoA <=> Acetoacetyl-CoA. (S)-3-Hydroxybutanoyl-CoA + NADP+ <=> Acetoacetyl-CoA + NADPH + H+ (R01976, EC 1.1.1.157). Catalysed by 3-hydroxybutyryl-CoA dehydrogenase: F504_1964, F504_261.
- (R)-3-Hydroxybutanoyl-CoA <=> Acetoacetyl-CoA. (R)-3-Hydroxybutanoyl-CoA + NADP+ <=> Acetoacetyl-CoA + NADPH + H+ (R01977, EC 1.1.1.36). Catalysed by acetoacetyl-CoA reductase: F504_1703.
- (R)-3-Hydroxybutanoyl-CoA <=> Poly-beta-hydroxybutyrate. n (R)-3-Hydroxybutanoyl-CoA <=> Poly-beta-hydroxybutyrate + n CoA (R04254, EC 2.3.1.304). Catalysed by poly[(R)-3-hydroxyalkanoate] polymerase subunit PhaC: F504_1705.
- Poly-beta-hydroxybutyrate <=> (R)-3-((R)-3-Hydroxybutanoyloxy)butanoate. Poly-beta-hydroxybutyrate + H2O <=> Poly[(R)-3-hydroxybutanoate]x + (R)-3-((R)-3-Hydroxybutanoyloxy)butanoate (R05118, EC 3.1.1.75). Catalysed by poly(3-hydroxybutyrate) depolymerase: F504_973.
- (R)-3-((R)-3-Hydroxybutanoyloxy)butanoate <=> (R)-3-Hydroxybutanoate. (R)-3-((R)-3-Hydroxybutanoyloxy)butanoate + H2O <=> 2 (R)-3-Hydroxybutanoate (R00048, EC 3.1.1.22). Catalysed by hydroxybutyrate-dimer hydrolase: F504_1366.
- 4-Hydroxybutanoic acid <=> Succinate semialdehyde. 4-Hydroxybutanoic acid + NAD+ <=> Succinate semialdehyde + NADH + H+ (R01644, EC 1.1.1.61). Catalysed by 4-hydroxybutyrate dehydrogenase: F504_4216, F504_1618.
- Maleic acid <=> Fumarate (R01087, EC 5.2.1.1). Catalysed by maleate isomerase: F504_1567.
